pyruvate fermentation to ethanol I in an organism or community that the file does not name
Subsystem of GCA_900447045.1 (dienerlab/2026_strain_course), a genome-scale metabolic model of an organism or community that the file does not name. It holds 22 reactions and 8 genes.

1. Acetyl-CoA:formate C-acetyltransferase (rxn00157_c0), EC 2.3.1.54
   Pyruvate + CoA -> Acetyl-CoA + Formate  (cytosol)
   Genes: UAWH01000005_1_782 or UAWH01000014_1_1136 or UAWH01000014_1_828

2. acetaldehyde:NAD+ oxidoreductase (CoA-acetylating) (rxn00171_c0), EC 1.2.1.10
   NAD + CoA + Acetaldehyde <-> H+ + NADH + Acetyl-CoA  (cytosol)
   Genes: UAWH01000014_1_374

3. Ethanol:NAD+ oxidoreductase (rxn00543_c0), EC 1.1.1.1
   NAD + Ethanol <-> H+ + NADH + Acetaldehyde  (cytosol)
   Genes: UAWH01000005_1_45 or UAWH01000014_1_1129 or UAWH01000014_1_374 or UAWH01000015_1_331

4. Glycerol:NAD+ oxidoreductase (rxn00763_c0), EC 1.1.1.1
   NAD + Glycerol <-> H+ + NADH + D-Glyceraldehyde  (cytosol)
   Genes: UAWH01000005_1_45 or UAWH01000014_1_1129 or UAWH01000014_1_374 or UAWH01000015_1_14 or UAWH01000015_1_331

5. butanal:NAD+ oxidoreductase (CoA-acylating) (rxn00869_c0), EC 1.2.1.57
   NAD + CoA + Butanal <-> H+ + NADH + Butyryl-CoA  (cytosol)
   Genes: UAWH01000014_1_374

6. Retinol:NAD+ oxidoreductase (rxn01530_c0), EC 1.1.1.1
   NAD + Retinol <-> H+ + NADH + Retinal  (cytosol)
   Genes: UAWH01000005_1_45 or UAWH01000014_1_1129 or UAWH01000014_1_374 or UAWH01000015_1_331

7. (R)-Mevalonate:NAD+ oxidoreductase (rxn01608_c0), EC 1.1.1.1
   NADH + Mevaldate -> NAD + Mevalonic acid  (cytosol)
   Genes: UAWH01000005_1_45 or UAWH01000014_1_1129 or UAWH01000014_1_374 or UAWH01000015_1_331

8. Propane-1,3-diol:NAD+ 1-oxidoreductase (rxn01710_c0), EC 1.1.1.1
   H+ + NADH + Propanal <-> NAD + Optal  (cytosol)
   Genes: UAWH01000005_1_45 or UAWH01000014_1_1129 or UAWH01000014_1_374 or UAWH01000015_1_331

9. Phenylethylalcohol:NAD+ oxidoreductase (rxn01902_c0), EC 1.1.1.1
   NAD + 2-phenylethanol <-> H+ + NADH + alpha-Tolualdehyde  (cytosol)
   Genes: UAWH01000005_1_45 or UAWH01000014_1_1129 or UAWH01000014_1_374 or UAWH01000015_1_331

10. 4-Hydroxyphenylethanol:NAD+ oxidoreductase (rxn02996_c0), EC 1.1.1.1
   NAD + Tyrosol <-> H+ + NADH + 4-Hydroxyphenylacetaldehyde  (cytosol)
   Genes: UAWH01000005_1_45 or UAWH01000014_1_1129 or UAWH01000014_1_374 or UAWH01000015_1_331

11. rxn03282 (rxn03282_c0), EC 1.1.1.1
   NAD + 5beta-Cholestane-3alpha,7alpha,26-triol <-> H+ + NADH + 3alpha,7alpha-Dihydroxy-5beta-cholestan-26-al  (cytosol)
   Genes: UAWH01000005_1_45 or UAWH01000014_1_1129 or UAWH01000014_1_374 or UAWH01000015_1_331

12. 3,4-Dihydroxyphenylethyleneglycol:NAD+ oxidoreductase (rxn03333_c0), EC 1.1.1.1
   NAD + 3,4-Dihydroxyphenylethyleneglycol <-> H+ + NADH + 3,4-Dihydroxymandelaldehyde  (cytosol)
   Genes: UAWH01000005_1_45 or UAWH01000014_1_1129 or UAWH01000014_1_374 or UAWH01000015_1_331

13. 3-Methylbutanol:NAD(P) oxidoreductase (rxn03955_c0), EC 1.1.1.1
   NAD + Isoamyl alcohol <-> H+ + NADH + 3-Methylbutanal  (cytosol)
   Genes: UAWH01000005_1_45 or UAWH01000014_1_1129 or UAWH01000014_1_374 or UAWH01000015_1_331

14. 1-hydroxymethylnaphthalene:NAD+ oxidoreductase (rxn04726_c0), EC 1.1.1.1
   NAD + 1-Naphthalenemethanol <-> H+ + NADH + 1-Naphthaldehyde  (cytosol)
   Genes: UAWH01000005_1_45 or UAWH01000014_1_1129 or UAWH01000014_1_374 or UAWH01000015_1_331

15. (2-naphthyl)methanol:NAD+ oxidoreductase (rxn04736_c0), EC 1.1.1.1
   NAD + (2-Naphthyl)methanol <-> H+ + NADH + 2-Naphthaldehyde  (cytosol)
   Genes: UAWH01000005_1_45 or UAWH01000014_1_1129 or UAWH01000014_1_374 or UAWH01000015_1_331

16. propanoyl-CoA:formate C-propanoyltransferase (rxn04794_c0), EC 2.3.1.54
   CoA + 2-Oxobutyrate -> Formate + Propionyl-CoA  (cytosol)
   Genes: UAWH01000005_1_782 or UAWH01000014_1_1136 or UAWH01000014_1_828

17. Trichloroethanol:NAD+ oxidoreductase (rxn04908_c0), EC 1.1.1.1
   H+ + NADH + Chloral hydrate -> H2O + NAD + Trichloroethanol  (cytosol)
   Genes: UAWH01000005_1_45 or UAWH01000014_1_1129 or UAWH01000014_1_374 or UAWH01000015_1_331

18. alcophosphamide:NAD+ oxidoreductase (rxn11809_c0), EC 1.1.1.1
   H+ + NADH + Aldophosphamide <-> NAD + Alcophosphamide  (cytosol)
   Genes: UAWH01000005_1_45 or UAWH01000014_1_1129 or UAWH01000014_1_374 or UAWH01000015_1_331

19. 2-phenyl-1,3-propanediol monocarbamate:NAD+ oxidoreductase (rxn11834_c0), EC 1.1.1.1
   NAD + 2-Phenyl-1,3-propanediol monocarbamate <-> H+ + NADH + 3-Carbamoyl-2-phenylpropionaldehyde  (cytosol)
   Genes: UAWH01000005_1_45 or UAWH01000014_1_1129 or UAWH01000014_1_374 or UAWH01000015_1_331

20. 4-hydroxy-5-phenyltetrahydro-1,3-oxazin-2-one:NAD+ oxidoreductase (rxn11838_c0), EC 1.1.1.1
   NAD + 4-Hydroxy-5-phenyltetrahydro-1,3-oxazin-2-one <-> H+ + NADH + 5-Phenyl-1,3-oxazinane-2,4-dione  (cytosol)
   Genes: UAWH01000005_1_45 or UAWH01000014_1_1129 or UAWH01000014_1_374 or UAWH01000015_1_331

21. trans-3-Chloro-2-propene-1-ol:NAD+ oxidoreductase (rxn14054_c0), EC 1.1.1.1
   NAD + trans-3-Chloro-2-propene-1-ol <-> H+ + NADH + 3-Chloroallyl aldehyde  (cytosol)
   Genes: UAWH01000005_1_45 or UAWH01000014_1_1129 or UAWH01000014_1_374 or UAWH01000015_1_331

22. cis-3-Chloro-2-propene-1-ol:NAD+ oxidoreductase (rxn14089_c0), EC 1.1.1.1
   NAD + cis-3-Chloro-2-propene-1-ol <-> H+ + NADH + cis-3-Chloroallyl aldehyde  (cytosol)
   Genes: UAWH01000005_1_45 or UAWH01000014_1_1129 or UAWH01000014_1_374 or UAWH01000015_1_331